D-Amino acid metabolism - Leuconostoc mesenteroides subsp. mesenteroides J18
KEGG pathway lmm00470
Organism: Leuconostoc mesenteroides subsp. mesenteroides J18 (Prokaryotes > Bacteria > Bacilli > Leuconostoc)
Projected from a reference pathway through KEGG orthologs, so not all of it need apply to this organism.
Class: Metabolism > Metabolism of other amino acids

[Reactions]
* L-Alanine <=> D-Alanine (R00401, EC 5.1.1.1). Catalysed by alanine racemase: MI1_01835, alr (MI1_07885), MI1_08470.
* D-Alanine => D-Alanyl-D-alanine. ATP + 2 D-Alanine <=> ADP + Orthophosphate + D-Alanyl-D-alanine (R01150, EC 6.3.2.4). Catalysed by D-alanine-D-alanine ligase: MI1_01070.
* D-Alanine => O-D-Alanyl-poly(ribitol phosphate). ATP + D-Alanine + Poly(ribitol phosphate) <=> AMP + Diphosphate + O-D-Alanyl-poly(ribitol phosphate) (R02718, EC 6.1.1.13). Catalysed by D-alanine--poly(phosphoribitol) ligase subunit 1: MI1_07910; D-alanine--poly(phosphoribitol) ligase subunit 2: MI1_07900.
* D-Glutamine => D-Glutamate. D-Glutamine + H2O <=> D-Glutamate + Ammonia (R01579, EC 3.5.1.2). Catalysed by phosphoribosylformylglycinamidine synthase subunit PurQ / glutaminase: MI1_03300.
* D-Glutamate => UDP-N-acetylmuramoyl-L-alanyl-D-glutamate. ATP + UDP-N-acetylmuramoyl-L-alanine + D-Glutamate <=> ADP + Orthophosphate + UDP-N-acetylmuramoyl-L-alanyl-D-glutamate (R02783, EC 6.3.2.9). Catalysed by UDP-N-acetylmuramoylalanine--D-glutamate ligase: MI1_06645.
* L-Glutamate <=> D-Glutamate (R00260, EC 5.1.1.3). Catalysed by glutamate racemase: MI1_02750.
* meso-2,6-Diaminoheptanedioate => L-Lysine. meso-2,6-Diaminoheptanedioate <=> L-Lysine + CO2 (R00451, EC 4.1.1.20). Catalysed by diaminopimelate decarboxylase: MI1_03025.
